Isoflavonoid biosynthesis in Bacillus cereus subsp. cytotoxis (strain NVH 391-98)
Subsystem of Path2Models BMID000000141238, a genome-scale metabolic model of Bacillus cereus subsp. cytotoxis (strain NVH 391-98). It holds 2 reactions and 1 gene.
The model assigns no subsystems; reactions are grouped by the KEGG pathway of their KEGG reaction, so a group may be only a fragment of its pathway. Arrows are two-way because the pipeline did not curate directions.

1. vestitone:NADP+ oxidoreductase (MNXR56669_i), EC 1.3.1.45
   H(+) + 2'-Hydroformononetin + NADPH ⇌ vestitone + NADP(+)  (intracellular)
   Genes: BCER98_RS10440 [Bcer98_2039]
   KEGG R06562

2. (+)-sophorol:NADP+ oxidoreductase (MNXR60500_i), EC 1.3.1.45
   H(+) + H(+) + NADPH + 2'-hydroxypseudobaptigenin ⇌ NADP(+) + (+)-Sophorol  (intracellular)
   Genes: BCER98_RS10440 [Bcer98_2039]
   KEGG R07747